One subsystem of Path2Models BMID000000140397, a genome-scale metabolic model of Edwardsiella tarda (strain EIB202): 23 reactions and 26 genes.
The model assigns no subsystems; reactions are grouped by the KEGG pathway of their KEGG reaction, so a group may be only a fragment of its pathway. Arrows are two-way because the pipeline did not curate directions.

- H(+) + phosphate + L-selenocysteinyl-tRNA(Sec) <-> selenophosphate + L-seryl-tRNA(Sec) in the intracellular. selenophosphate:L-seryl-tRNASec selenium transferase (EC 2.9.1.1), encoded by ETAE_3120. KEGG R08219.
- H(+) + ATP + L-serine + tRNA(Sec) <-> diphosphate(3-) + AMP + L-seryl-tRNA(Sec) in the intracellular. L-serine:tRNASec ligase (AMP-forming) (EC 6.1.1.11), encoded by ETAE_2196. KEGG R08218.
- ATP + L-glutamate + tRNA(Glu) <-> diphosphate(3-) + AMP + L-glutamyl-tRNA(Glu) in the intracellular. L-glutamate:tRNA(Glu) ligase (AMP-forming) (EC 6.1.1.17, 6.1.1.24), encoded by ETAE_1139. KEGG R05578.
- H(+) + diphosphate(3-) + AMP + L-isoleucyl-tRNA(Ile) <-> L-isoleucine zwitterion + ATP + tRNA(Ile) in the intracellular. L-Isoleucine:tRNA(Ile) ligase (AMP-forming) (EC 6.1.1.5), encoded by ETAE_0582. KEGG R03656.
- H(+) + diphosphate(3-) + AMP + Asn-tRNA(Asn) <-> L-asparagine zwitterion + ATP + tRNA(Asn) in the intracellular. L-Asparagine:tRNA(Asn) ligase (AMP-forming) (EC 6.1.1.22), encoded by ETAE_1240. KEGG R03648.
- H(+) + diphosphate(3-) + AMP + L-histidyl-tRNA(His) <-> L-histidine zwitterion + ATP + tRNA(His) in the intracellular. L-Histidine:tRNA(His) ligase (AMP-forming) (EC 6.1.1.21), encoded by ETAE_2801. KEGG R03655.
- H(+) + diphosphate(3-) + AMP + L-phenylalanyl-tRNA(Phe) <-> ATP + tRNA(Phe) + L-phenylalanine in the intracellular. L-Phenylalanine:tRNA(Ala) ligase (AMP-forming) (EC 6.1.1.20), encoded by ETAE_1810 or ETAE_1811. KEGG R03660.
- 2 H(+) + diphosphate(3-) + AMP + Arg-tRNA(Arg) <-> ATP + L-argininium(1+) + tRNA(Arg) in the intracellular. L-Arginine:tRNA(Arg) ligase (AMP-forming) (EC 6.1.1.19), encoded by ETAE_1426. KEGG R03646.
- H(+) + diphosphate(3-) + AMP + Gln-tRNA(Gln) <-> ATP + L-glutamine zwitterion + tRNA(Gln) in the intracellular. L-Glutamine:tRNA(Gln) ligase (AMP-forming) (EC 6.1.1.18), encoded by ETAE_2615. KEGG R03652.
- H(+) + ATP + L-cysteine zwitterion + tRNA(Cys) <-> diphosphate(3-) + AMP + L-cysteinyl-tRNA(Cys) in the intracellular. L-Cysteine:tRNA(Cys) ligase (AMP-forming) (EC 6.1.1.16), encoded by ETAE_2697. KEGG R03650.
- H(+) + diphosphate(3-) + AMP + glycyl-tRNA(Gly) <-> glycine + ATP + tRNA(Gly) in the intracellular. glycine:tRNA(Gly) ligase (AMP-forming) (EC 6.1.1.14), encoded by ETAE_0012 or ETAE_0013. KEGG R03654.
- ATP + L-aspartate(1-) + tRNA(Asp) <-> diphosphate(3-) + AMP + L-aspartyl-tRNA(Asn) in the intracellular. L-Aspartate:tRNA(Asp) ligase (AMP-forming) (EC 6.1.1.12, 6.1.1.23), encoded by ETAE_1435. KEGG R05577.
- H(+) + diphosphate(3-) + AMP + L-seryl-tRNA(Ser) <-> ATP + L-serine + tRNA(Ser) in the intracellular. L-Serine:tRNA(Ser) ligase (AMP-forming) (EC 6.1.1.11), encoded by ETAE_2196. KEGG R03662.
- H(+) + diphosphate(3-) + AMP + Met-tRNA(Met) <-> ATP + L-methionine zwitterion + tRNA(Met) in the intracellular. L-Methionine:tRNAMet ligase (AMP-forming) (EC 6.1.1.10), encoded by ETAE_1186. KEGG R03659.
- H(+) + diphosphate(3-) + AMP + L-valyl-tRNA(Val) <-> L-valine zwitterion + ATP + tRNA(Val) in the intracellular. L-Valine:tRNAVal ligase (AMP-forming) (EC 6.1.1.9), encoded by ETAE_3100. KEGG R03665.
- H(+) + diphosphate(3-) + AMP + Ala-tRNA(Ala) <-> ATP + L-alanine zwitterion + tRNA(Ala) in the intracellular. L-Alanine:tRNA(Ala) ligase (AMP-forming) (EC 6.1.1.7), encoded by ETAE_2859. KEGG R03038.
- H(+) + ATP + L-lysinium(1+) + MNXM95609 <-> diphosphate(3-) + AMP + L-lysyl-tRNA(Lys) in the intracellular. L-Lysine:tRNALys ligase (AMP-forming) (EC 6.1.1.6), encoded by ETAE_0340 or ETAE_2924. KEGG R03658.
- H(+) + diphosphate(3-) + AMP + Leu-tRNA(Leu) <-> L-leucine zwitterion + ATP + tRNA(Leu) in the intracellular. L-Leucine:tRNA(Leu) ligase (AMP-forming) (EC 6.1.1.4), encoded by ETAE_2638. KEGG R03657.
- H(+) + diphosphate(3-) + AMP + L-threonyl-tRNA(Thr) <-> L-threonine zwitterion + ATP + tRNA(Thr) in the intracellular. L-Threonine:tRNA(Thr) ligase (AMP-forming) (EC 6.1.1.3), encoded by ETAE_1815. KEGG R03663.
- H(+) + diphosphate(3-) + AMP + L-tryptophyl-tRNA(Trp) <-> ATP + tRNA(Trp) + L-tryptophan zwitterion in the intracellular. L-Tryptophan -tRNA(Trp) ligase (AMP-forming) (EC 6.1.1.2), encoded by ETAE_2351 or ETAE_3255. KEGG R03664.
- H(+) + diphosphate(3-) + AMP + L-tyrosyl-tRNA(Tyr) <-> ATP + L-tyrosine zwitterion + tRNA(Tyr) in the intracellular. L-Tyrosine:tRNA(Tyr) ligase (AMP-forming) (EC 6.1.1.1), encoded by ETAE_1690. KEGG R02918.
- H(+) + diphosphate(3-) + AMP + L-prolyl-tRNA(Pro) <-> L-proline + ATP + tRNA(Pro) in the intracellular. L-proline:tRNA(Pro) ligase (AMP-forming) (EC 6.1.1.15), encoded by ETAE_0548. KEGG R03661.
- (6S)-5,6,7,8-tetrahydrofolate + N-formylmethionyl-tRNA(fMet) <-> 10-formyltetrahydrofolate(2-) + Met-tRNA(Met) in the intracellular. 10-Formyltetrahydrofolate:L-methionyl-tRNA N-formyltransferase (EC 2.1.2.9), encoded by ETAE_3200. KEGG R03940.

Subsystem: Aminoacyl-tRNA biosynthesis